65058.66 (emmamglass/Bacterial_Pathogens_GENRE_Database): One carbon pool by folate
Organism: Corynebacterium ulcerans
15 reactions and 13 genes.
The model file names no subsystems; reactions are grouped by the subsystem or pathway that their identifiers have in BiGG, VMH, KEGG or MetaCyc, so a group may be only a fragment of its pathway.
The model names genes by KEGG entries, such as thep:DYI95_002260. These are probably homologs, not this organism's own genes.

1. 5-Formyltetrahydrofolate Cyclo-Ligase (rxn32228_c), EC 6.3.3.2
   ATP + 5-Formyltetrahydrofolate -> ADP + Phosphate + 5-10-Methenyltetrahydrofolate  (cytosol)
   Genes: thep:DYI95_002260 or cun:Cul210932_0746

2. N2-Formyl-N1-(5-phospho-D-ribosyl)glycinamide formyltransferase (rxn35343_c), EC 2.1.2.2
   N-Formyl-GAR + 2 H+ + Tetrahydrofolate <-> 5-10-Methenyltetrahydrofolate + GAR + H2O  (cytosol)
   Genes: cun:Cul210932_2040 or cun:Cul210932_0724

3. Methenyltetrahydrofolate Cyclohydrolase (rxn35246_c), EC 3.5.4.9
   H+ + 10-Formyltetrahydrofolate <-> H2O + 5-10-Methenyltetrahydrofolate  (cytosol)
   Genes: cul:CULC22_00499

4. Methylenetetrahydrofolate Dehydrogenase (Nadp+) (rxn32777_c), EC 1.5.1.5
   NADPH + 5-10-Methenyltetrahydrofolate <-> NADP + 5-10-Methylenetetrahydrofolate  (cytosol)
   Genes: cul:CULC22_00499

5. 5-Methyltetrahydrofolate:Nad+ Oxidoreductase (rxn35346_c), EC 1.5.1.20
   NADH + H+ + 5-10-Methylenetetrahydrofolate <-> 5-Methyltetrahydrofolate + NAD  (cytosol)
   Genes: bbar:RHAL1_02630 or cue:CULC0102_1643

6. 5,10-methylenetetrahydrofolate reductase (FADH)-(NADP) (rxn31870_c), EC 1.5.1.20
   NADPH + H+ + 5-10-Methylenetetrahydrofolate <-> NADP + 5-Methyltetrahydrofolate  (cytosol)
   Genes: bbar:RHAL1_02630 or cue:CULC0102_1643

7. RXN-6321 (rxn24149_c), EC 2.1.2.10
   H+ + 5-Formyltetrahydrofolate -> H2O + 5-10-Methenyltetrahydrofolate  (cytosol)
   Genes: cue:CULC0102_1675 or naj:B1756_10535

8. 10-Formyltetrahydrofolate:L-methionyl-tRNA N-formyltransferase (rxn30128_c), EC 2.1.2.9
   10-Formyltetrahydrofolate + L-Methionyl-tRNA <-> N-Formylmethionyl-tRNA + H+ + Tetrahydrofolate  (cytosol)
   Genes: thef:E1B22_08265 or cun:Cul210932_1287

9. Formate--Tetrahydrofolate Ligase (rxn31923_c), EC 6.3.4.3
   Formate + ATP + Tetrahydrofolate <-> ADP + Phosphate + 10-Formyltetrahydrofolate  (cytosol)
   Genes: cul:CULC22_01116

10. 5,6,7,8-Tetrahydrofolate:Nadp+ Oxidoreductase (rxn12649_c), EC 1.5.1.3
   Folate + 2 NADPH + 2 H+ <-> 2 NADP + Tetrahydrofolate  (cytosol)
   Genes: cue:CULC0102_0785

11. 5,6,7,8-tetrahydrofolate:NADP+ oxidoreductase (rxn30104_c), EC 1.5.1.3
   NADP + Tetrahydrofolate <-> NADPH + H+ + Dihydrofolate  (cytosol)
   Genes: cue:CULC0102_0785

12. Dihydrofolate:NAD+ oxidoreductase (rxn01601_c), EC 1.5.1.3
   NAD + Dihydrofolate <-> NADH + H+ + Folate  (cytosol)
   Genes: cue:CULC0102_0785

13. 5,6,7,8-Tetrahydrofolate:NAD+ oxidoreductase (rxn14120_c), EC 1.5.1.3
   2 NAD + Tetrahydrofolate <-> 2 NADH + 2 H+ + Folate  (cytosol)
   Genes: cue:CULC0102_0785

14. Dihydrofolate:NADP+ oxidoreductase (rxn01602_c), EC 1.5.1.3
   NADP + Dihydrofolate <-> NADPH + H+ + Folate  (cytosol)
   Genes: cue:CULC0102_0785

15. 5,6,7,8-Tetrahydrofolate:NAD+ oxidoreductase (rxn32434_c), EC 1.5.1.3
   NADH + H+ + Dihydrofolate <-> NAD + Tetrahydrofolate  (cytosol)
   Genes: cue:CULC0102_0785

Genes: cun:Cul210932_2040, cun:Cul210932_0724, thef:E1B22_08265, cun:Cul210932_1287, cul:CULC22_01116, cul:CULC22_00499, bbar:RHAL1_02630, cue:CULC0102_1643, thep:DYI95_002260, cun:Cul210932_0746, cue:CULC0102_1675, naj:B1756_10535, cue:CULC0102_0785